De Novo Triacylglycerol Biosynthesis TG(15:0/20:4(8Z,11Z,14Z,17Z)/20:3(8Z,11Z,14Z)) (SMP0032708, PW033608)

Organism: Homo sapiens
Category: Metabolite Pathway / Metabolic

Description
A triglyceride (TG, triacylglycerol, TAG, or triacylglyceride) is an ester derived from glycerol and three fatty acids. Triglycerides are the main constituents of body fat in humans and other animals, as well as vegetable fat. They are also present in the blood to enable the bidirectional transference of adipose fat and blood glucose from the liver, and are a major component of human skin oils. (Wikipedia) De novo biosynthesis of triglycerides is also known as the phosphatidic acid pathway, and it is mainly associated with the liver and adipose tissue. All membrane-localized enzymes are coloured dark green in the image. First, dihydroxyacetone phosphate (or glycerone phosphate) from glycolysis is used by the cytosolic enzyme glycerol-3-phosphate dehydrogenase [NAD(+)] to synthesize sn-glycerol 3-phosphate. Second, the mitochondrial outer membrane enzyme glycerol-3-phosphate acyltransferase esterifies an acyl-group to the sn-1 position of sn-glycerol 3-phosphate to form 1-acyl-sn-glycerol 3-phosphate (lysophosphatidic acid or LPA). The next three steps are localized to the endoplasmic reticulum membrane. The enzyme 1-acyl-sn-glycerol-3-phosphate acyltransferase converts LPA into phosphatidic acid (1,2-diacyl-sn-glycerol 3-phosphate) by esterifying an acyl-group to the sn-2 position of the glycerol backbone. Next, magnesium-dependent phosphatidate phosphatase catalyzes the conversion of phosphatidic acid into diacylglycerol. Last, the enzyme diacylglycerol O-acyltransferase synthesizes triacylglycerol from diacylglycerol and a fatty acyl-CoA.

Proteins
Glycerol-3-phosphate acyltransferase 1, mitochondrial (GPAM, Q9HCL2); Glycerol-3-phosphate dehydrogenase [NAD(+)], cytoplasmic (GPD1, P21695); 1-acyl-sn-glycerol-3-phosphate acyltransferase alpha (AGPAT1, Q99943); Diacylglycerol O-acyltransferase 1 (DGAT1, O75907); Phosphatidate phosphatase LPIN1 (LPIN1, Q14693)

Metabolites
Coenzyme A; DG(15:0/20:4(8Z,11Z,14Z,17Z)/0:0); Dihomo-gamma-Linolenoyl-CoA; Dihydroxyacetone phosphate; Eicosatetraenoyl-CoA; Glycerol 3-phosphate; Hydrogen Ion; LPA(15:0/0:0); NAD; NADH; PA(15:0/20:4(8Z,11Z,14Z,17Z)); Pentadecanoyl-CoA; Phosphate; TG(15:0/20:4(8Z,11Z,14Z,17Z)/20:3(8Z,11Z,14Z)); Water

Reactions and transport
1. NADH + Dihydroxyacetone phosphate + Hydrogen Ion => NAD + Glycerol 3-phosphate; catalyst: Glycerol-3-phosphate dehydrogenase [NAD(+)], cytoplasmic (GPD1)
2. Pentadecanoyl-CoA + Glycerol 3-phosphate => Coenzyme A + LPA(15:0/0:0); catalyst: Glycerol-3-phosphate acyltransferase 1, mitochondrial (GPAM)
3. LPA(15:0/0:0) + Eicosatetraenoyl-CoA => Coenzyme A + PA(15:0/20:4(8Z,11Z,14Z,17Z)); catalyst: 1-acyl-sn-glycerol-3-phosphate acyltransferase alpha (AGPAT1)
4. Water + PA(15:0/20:4(8Z,11Z,14Z,17Z)) => DG(15:0/20:4(8Z,11Z,14Z,17Z)/0:0) + Phosphate; catalyst: Phosphatidate phosphatase LPIN1 (LPIN1)
5. DG(15:0/20:4(8Z,11Z,14Z,17Z)/0:0) + Dihomo-gamma-Linolenoyl-CoA => Coenzyme A + TG(15:0/20:4(8Z,11Z,14Z,17Z)/20:3(8Z,11Z,14Z)); catalyst: Diacylglycerol O-acyltransferase 1 (DGAT1)

Linked pathways
Glycolysis via Dihydroxyacetone phosphate

References
PMID 18238778, PMID 21873652, PMID 16214399, PMID 8944226, PMID 24549054, PMID 7772607, PMID 14702039, PMID 17974005